Pentose phosphate pathway in Mycoplasmoides pneumoniae 54089
Subsystem of 1263756.3 (emmamglass/PATHGENN), a genome-scale metabolic model of Mycoplasmoides pneumoniae 54089. It holds 6 reactions and 5 genes.
The model file names no subsystems; reactions are grouped by the subsystem or pathway that their identifiers have in BiGG, VMH, KEGG or MetaCyc, so a group may be only a fragment of its pathway.
Identifiers like mpb:C985_0076 are KEGG genes, often of other species, which seem to stand in for this genome's matching genes.

1. 5-phosphoribose pyrophosphorylase, EC 2.7.6.1
   ribose-5-phosphate + ATP <=> AMP + H+ + PRPP  (cytosol)
   Genes: mpb:C985_0076

2. 5-phosphoribose isomerase, EC 5.3.1.6
   ribose-5-phosphate <=> D-Ribulose5-phosphate  (cytosol)
   Genes: mpn:MPN595

3. Erythrose-4-Phosphate Epimerase, EC 5.1.3.1
   D-Ribulose5-phosphate <=> D-Xylulose5-phosphate  (cytosol)
   Genes: mpj:MPNE_0283

4. Transketolase, EC 2.2.1.1
   alpha-D-Ribose 5-phosphate + D-Xylulose5-phosphate <=> Glyceraldehyde3-phosphate + Sedoheptulose7-phosphate  (cytosol)
   Genes: mpn:MPN082

5. D-Fructose 6-phosphate:D-glyceraldehyde-3-phosphate glycolaldehyde transferase, EC 2.2.1.1
   D-Xylulose5-phosphate + D-Erythrose4-phosphate <=> Glyceraldehyde3-phosphate + 6-O-phosphonato-beta-D-fructofuranose  (cytosol)
   Genes: mpn:MPN082

6. 2-Deoxy-D-Ribose-5-Phosphate Acetaldehyde-Lyase (D-Glyceraldehyde-3-Phosphate-Forming), EC 4.1.2.4
   deoxyribose-5-phosphate <=> Acetaldehyde + Glyceraldehyde3-phosphate  (cytosol)
   Genes: mpn:MPN063

Genes: mpb:C985_0076, mpn:MPN082, mpn:MPN595, mpn:MPN063, mpj:MPNE_0283